blankName (saracardoso/Metabolic_Models): Phenylalanine metabolism
Organism: Homo sapiens
6 reactions and 3 genes.

reaction | equation | compartment | EC | gene rule | PMID
Phenylalanine Transaminase, Mitochondrial | AKG + phenylalanine ⇌ glutamate + phenylpyruvate | mitochondria | 2.6.1.58 | GOT2 or TAT | -
Formation of Phenyl-Lactate | NAD+ + Phenyllactate → H+ + NADH + phenylpyruvate | cytosol | 1.1.1.28 | - | - Closed in the default model.
Hydroxylation of 3- (3-Hydroxyphenyl)Propionate | H+ + NADPH + O2 + 3-(3-Hydroxy-Phenyl)Propionate → H2O + NADP+ + 3-(3-Hydroxy-Phenyl)Propionate Hydroxy Derivative | cytosol | 3.1.1.4 | - | 11375750
Glucuronidation of 3- (3-Hydroxyphenyl)Propionate Hydroxy Derivative | UDP-glucuronate + 3-(3-Hydroxy-Phenyl)Propionate Hydroxy Derivative → H+ + UDP + 3-(3-Hydroxy-Phenyl)Propionate Hydroxy Derivative Glucuronide | cytosol | - | - | 11375750
Phenylacetate Coenzyme A Ligase, Mitochondrial | ATP + CoA + phenylacetate → AMP + PPi + phenylacetyl-CoA | mitochondria | - | - | - Closed in the default model.
Glycine-N-Acetyltransferase | glycine + phenylacetyl-CoA → CoA + H+ + phenylacetylglycine | mitochondria | - | GLYAT | 18854818, 21591676 Closed in the default model.